SRR9205537.asm1 (Gibbons-Lab/2021_microbiome_course_data): Lipids
Organism: an organism or community that the file does not name
5 reactions and 6 genes.
The model file names no subsystems; reactions are grouped by the subsystem or pathway that their identifiers have in BiGG, VMH, KEGG or MetaCyc, so a group may be only a fragment of its pathway.

- 2 2-Methylbutanoyl-CoA + O2 → 2 Trans-2-Methylbut-2-enoyl-CoA + 2 H2O in the cytosol. Acyl CoA dehydrogenase  2 methylbutnoyl CoA (EC 1.3.99.2), encoded by k141_49_154.
- Decanoyl CoA + NAD+ ⇌ Trans-Dec-2-enoyl-CoA + H+ + NADH in the cytosol. Acyl CoA dehydrogenase  decanoyl CoA (EC 1.3.99.3), encoded by k141_49_154.
- Dodecanoyl CoA n C120CoA + NAD+ ⇌ H+ + NADH + Trans Dodec 2 enoyl CoA in the cytosol. Acyl CoA dehydrogenase  dodecanoyl CoA, encoded by k141_49_154.
- NAD+ + Palmitoyl-CoA (n-C16:0CoA) ⇌ H+ + Trans-Hexadec-2-enoyl-CoA + NADH in the cytosol. Acyl-CoA dehydrogenase (hexadecanoyl-CoA), encoded by k141_49_154.
- Acetyl-CoA + 17 H+ + 6 Malonyl CoA + 12 NADPH → 6 CO2 + 7 CoA + 5 H2O + 12 NADP+ + Tetradecanoate (n-C14:0) in the cytosol. B-ketoacyl synthetase (n-C14:0) (EC 2.3.1.41), encoded by (k141_14_22 and k141_16_2 and k141_37_209 and k141_50_57) or (k141_14_22 and k141_16_2 and k141_37_209 and k141_50_57 and k141_53_213).

Genes: k141_49_154, k141_14_22, k141_16_2, k141_37_209, k141_50_57, k141_53_213